iML976 (RamanLab/minRerouting): Reactions with no subsystem
Organism: Escherichia coli str. K-12 substr. MG1655
8 reactions and 12 genes.

- 0.000223 10-Formyltetrahydrofolate + 2.6e-05 [2Fe-2S] iron-sulfur cluster + 0.000223 2-Octaprenyl-6-hydroxyphenol + 0.00026 [4Fe-4S] iron-sulfur cluster + 0.513689 L-Alanine + 0.000223 S-Adenosyl-L-methionine + 0.295792 L-Arginine + 0.241055 L-Asparagine + 0.241055 L-Aspartate + 75.5522 ATP + 2e-06 Biotin + 0.005205 Calcium + 0.005205 Chloride + 0.000576 CoA + 2.5e-05 Co2+ + 0.133508 CTP + 0.000709 Copper + 0.09158 L-Cysteine + 0.026166 DATP + 0.027017 DCTP + 0.027017 DGTP + 0.026166 DTTP + 0.000223 FAD + 0.006715 Fe2+ + 0.007808 Fe3+ + 0.26316 L-Glutamine + 0.26316 L-Glutamate + 0.612638 Glycine + 0.215096 GTP + 70.0288 H2O + 0.094738 L-Histidine + 0.290529 L-Isoleucine + 0.195193 Potassium + 0.450531 L-Leucine + 0.343161 L-Lysine + 0.153686 L-Methionine + 0.008675 Magnesium + 0.000223 5,10-Methylenetetrahydrofolate + 0.000691 Manganese + 7e-06 Molybdate + 0.001831 NAD+ + 0.000447 NADP+ + 0.013013 Ammonium + 0.000323 Nickel + 0.185265 L-Phenylalanine + 0.000223 Protoheme + 0.221055 L-Proline + 0.000223 Pyridoxal 5'-phosphate + 0.000223 Riboflavin + 0.215792 L-Serine + 0.000223 Siroheme + 0.004338 Sulfate + 9.8e-05 Succinyl-CoA + 0.000223 5,6,7,8-Tetrahydrofolate + 0.000223 Thiamine diphosphate + 0.253687 L-Threonine + 0.056843 L-Tryptophan + 0.137896 L-Tyrosine + 5.5e-05 Undecaprenyl diphosphate + 0.144104 UTP + 0.423162 L-Valine + 0.000341 Zinc -> 75.3772 ADP + 75.3772 H+ + 75.3732 Phosphate + 0.773903 Diphosphate in the cytosol. E. coli biomass objective function (iML1515) - CONSERVED - with 75.37 GAM estimate, no gene assigned.
- Protein disulfide isomerase II (oxidized) + 2 Reduced glutathione -> Protein disulfide isomerase II (reduced) + Oxidized glutathione in the periplasm. DsbC:glutathione thiotransferase, encoded by dsbC [b2893].
- Fused thiol:disulfide interchange protein (oxidized) + Reduced thioredoxin -> Fused thiol:disulfide interchange protein (reduced) + Oxidized thioredoxin in the cytosol. DsbD reductase, encoded by (trxC [b2582] and dsbD [b4136]) or (trxA [b3781] and dsbD [b4136]).
- Periplasmic disulfide isomerase/thiol-disulphide oxidase (oxidized) + 2 Reduced glutathione -> Periplasmic disulfide isomerase/thiol-disulphide oxidase (reduced) + Oxidized glutathione in the periplasm. DsbG:glutathione thiotransferase, encoded by dsbG [b0604].
- Glutaredoxin (oxidized) + 2 Reduced glutathione -> Glutaredoxin (reduced) + Oxidized glutathione in the cytosol. Glutaredoxin reductase (EC 1.8.4.2), encoded by grxC [b3610] or grxD [b1654] or grxA [b0849].
- Hydrogen peroxide + H+ + NADH -> 2 H2O + NAD+ in the cytosol. NADH peroxidase (EC 1.11.1.1), encoded by ahpF [b0606] and ahpC [b0605].
- H2O + Phosphonate -> Hydrogen + Phosphate in the periplasm. Phosphonate hydrogenase (periplasm), encoded by phoA [b0383].
- 2 H+ + 2 Superoxide anion -> Hydrogen peroxide + O2 in the periplasm. Superoxide dismutase (EC 1.15.1.1), encoded by sodC [b1646].

Genes: dsbC, trxC, dsbD, trxA, dsbG, grxC, grxD, grxA, ahpF, ahpC, phoA, sodC